Streptomycin biosynthesis - Sulfitobacter sp. PM12
KEGG pathway sulp00521
Organism: Sulfitobacter sp. PM12 (Prokaryotes > Bacteria > Alphaproteobacteria > Sulfitobacter)
Genes are placed on KEGG's reference pathway by orthology. The organism may not use every step.
Only part of this genome's gene assignments is listed here.
Class: Metabolism > Biosynthesis of other secondary metabolites

## dTDP-L-Rha biosynthesis, Glc-1P => dTDP-L-Rha (module M00793, complete in this genome)
Step 1: D-Glucose 1-phosphate => dTDP-glucose. dTTP + D-Glucose 1-phosphate <=> Diphosphate + dTDP-glucose (R02328, EC 2.7.7.24). Catalysed by glucose-1-phosphate thymidylyltransferase: rfbA (AADW22_18890).
Step 2: dTDP-glucose => dTDP-4-oxo-6-deoxy-D-glucose. dTDP-glucose <=> dTDP-4-oxo-6-deoxy-D-glucose + H2O (R06513, EC 4.2.1.46). Catalysed by dTDP-glucose 4,6-dehydratase: rfbB (AADW22_18900).
Step 3: dTDP-4-oxo-6-deoxy-D-glucose <=> dTDP-4-dehydro-beta-L-rhamnose (R06514, EC 5.1.3.13). Catalysed by dTDP-4-dehydrorhamnose 3,5-epimerase: rfbC (AADW22_18905).
Step 4: dTDP-4-dehydro-beta-L-rhamnose => dTDP-L-rhamnose. dTDP-L-rhamnose + NADP+ <=> dTDP-4-dehydro-beta-L-rhamnose + NADPH + H+ (R02777, EC 1.1.1.133). Catalysed by dTDP-4-dehydrorhamnose reductase: rfbD (AADW22_18895).

## Further reactions
* D-Glucose 1-phosphate <=> D-Glucose 6-phosphate (R08639, EC 5.4.2.2). Catalysed by phosphomannomutase / phosphoglucomutase: AADW22_14665.

## Modules complete in this genome
* dTDP-L-Rha biosynthesis, Glc-1P => dTDP-L-Rha (M00793)
